# Metabolic pathways - Pseudosulfitobacter pseudonitzschiae (part 4 of 9)
KEGG pathway spse01100
Organism: Pseudosulfitobacter pseudonitzschiae (Prokaryotes > Bacteria > Alphaproteobacteria > Pseudosulfitobacter)
Genes are placed on KEGG's reference pathway by orthology. The organism may not use every step.

3-Hydroxypropionate bi-cycle (module M00376, partly present)
Step 5: 3-Hydroxypropionyl-CoA <=> Propenoyl-CoA. 3-Hydroxypropionyl-CoA <=> Propenoyl-CoA + H2O (R03045, EC 4.2.1.17). Catalysed by 3-hydroxyacyl-CoA dehydrogenase / enoyl-CoA hydratase / 3-hydroxybutyryl-CoA epimerase: fadJ.
Step 6: Propenoyl-CoA <=> Propanoyl-CoA. Propanoyl-CoA + NADP+ <=> Propenoyl-CoA + NADPH + H+ (R00919, EC 1.3.1.-). Catalysed by acrylyl-CoA reductase (NADPH): acuI (SULPSESMR1_01437).
Step 7: Propanoyl-CoA <=> (S)-Methylmalonyl-CoA. Reaction R01859 (accA1, pccB), as in step 12 of module M00373.
Step 8: (S)-Methylmalonyl-CoA <=> (R)-Methylmalonyl-CoA. Reaction R02765 (SULPSESMR1_00038), as in step 13 of module M00373.
Step 9: (R)-Methylmalonyl-CoA <=> Succinyl-CoA. Reaction R00833 (scpA), as in step 14 of module M00373.
Step 10: Succinyl-CoA <=> Succinate. Reaction R00406. No gene is listed for this step.
Step 11: Succinate <=> Fumarate. Reaction R02164 (sdhA, sdhB, sdhC, SULPSESMR1_00399), as in step 8 of module M00009.
Step 12: Fumarate <=> (S)-Malate. Reaction R01082 (fumC), as in step 9 of module M00009.
Step 13: (S)-Malate <=> L-Malyl-CoA. Reaction R00406. No gene is listed for this step.
Step 14: L-Malyl-CoA <=> Acetyl-CoA + Glyoxylate. Reaction R00473 (mcl1), as in step 10 of module M00373.
Step 15: From the product of step 6: Propanoyl-CoA <=> L-erythro-3-Methylmalyl-CoA. Reaction R00934 (mcl1), as in step 9 of module M00373.
Step 16: L-erythro-3-Methylmalyl-CoA <=> 2-Methylfumaryl-CoA. Reaction R05076 (mch), as in step 8 of module M00373.
Step 17: 2-Methylfumaryl-CoA <=> 3-Methylfumaryl-CoA. Reaction R09283. No gene is listed for this step.
Step 18: 3-Methylfumaryl-CoA <=> (3S)-Citramalyl-CoA. 3-Methylfumaryl-CoA + H2O <=> (3S)-Citramalyl-CoA (R09282, EC 4.2.1.153). Catalysed by 3-methylfumaryl-CoA hydratase: meh (SULPSESMR1_03470), meh (SULPSESMR1_04144).
Step 19: (3S)-Citramalyl-CoA <=> Acetyl-CoA + Pyruvate (R00237, EC 4.1.3.25). Catalysed by malyl-CoA/(S)-citramalyl-CoA lyase: mcl1.

Reductive pentose phosphate cycle (Calvin cycle) (module M00165, partly present)
Step 1: CO2 + D-Ribulose 1,5-bisphosphate <=> 3-Phospho-D-glycerate. Reaction R00024. No gene is listed for this step.
Step 2: 3-Phospho-D-glycerate <=> 3-Phospho-D-glyceroyl phosphate. Reaction R01512 (pgk), as in step 4 of module M00003.
Step 3: 3-Phospho-D-glyceroyl phosphate <=> D-Glyceraldehyde 3-phosphate. Reaction R01061 (gap, gapB), as in step 5 of module M00003.
Step 4: D-Glyceraldehyde 3-phosphate <=> Glycerone phosphate. Reaction R01015 (tpiA), as in step 6 of module M00003.
Step 5: D-Glyceraldehyde 3-phosphate + Glycerone phosphate <=> D-Fructose 1,6-bisphosphate. Reaction R01068 (fda), as in step 7 of module M00003.
Step 6: D-Fructose 1,6-bisphosphate <=> D-Fructose 6-phosphate. Reaction R00762 (glpX), as in step 8 of module M00003.
Step 7: D-Fructose 6-phosphate + D-Glyceraldehyde 3-phosphate <=> D-Erythrose 4-phosphate + D-Xylulose 5-phosphate. Reaction R01067 (tktB, dxs, tktA), as in step 8 of module M00004.
Step 8: D-Erythrose 4-phosphate + Glycerone phosphate <=> Sedoheptulose 1,7-bisphosphate. Sedoheptulose 1,7-bisphosphate <=> Glycerone phosphate + D-Erythrose 4-phosphate (R01829, EC 4.1.2.13). Catalysed by fructose-bisphosphate aldolase, class I: fda.
Step 9: From the product of step 7: D-Erythrose 4-phosphate + D-Fructose 6-phosphate <=> Sedoheptulose 7-phosphate + D-Glyceraldehyde 3-phosphate. Reaction R08575 (tal), as in step 7 of module M00004.
Step 10: From the product of step 8: Sedoheptulose 1,7-bisphosphate <=> Sedoheptulose 7-phosphate. Sedoheptulose 1,7-bisphosphate + H2O <=> Sedoheptulose 7-phosphate + Orthophosphate (R01845, EC 3.1.3.11, 3.1.3.37). Catalysed by fructose-1,6-bisphosphatase II / sedoheptulose-1,7-bisphosphatase: glpX.
Step 11: Sedoheptulose 7-phosphate + D-Glyceraldehyde 3-phosphate <=> D-Ribose 5-phosphate + D-Xylulose 5-phosphate. Reaction R01641 (tktB, dxs, tktA), as in step 6 of module M00004.
Step 12: D-Ribose 5-phosphate <=> D-Ribulose 5-phosphate. Reaction R01056 (rpiA, rpiB), as in step 5 of module M00004.
Step 13: From the product of step 11: D-Xylulose 5-phosphate <=> D-Ribulose 5-phosphate. Reaction R01529 (rpe), as in step 4 of module M00004.
Step 14: D-Ribulose 5-phosphate <=> D-Ribulose 1,5-bisphosphate. Reaction R01523. No gene is listed for this step.

Cobalamin biosynthesis, anaerobic, uroporphyrinogen III => sirohydrochlorin => cobyrinate a,c-diamide (module M00924, partly present)
Step 1: Uroporphyrinogen III <=> Precorrin 2. Reaction R03194 (cysG, sumT), as in step 1 of module M00925.
Step 2: Precorrin 2 <=> Sirohydrochlorin. Precorrin 2 + NAD+ <=> Sirohydrochlorin + NADH + H+ (R03947, EC 1.3.1.76). Catalysed by uroporphyrin-III C-methyltransferase / precorrin-2 dehydrogenase / sirohydrochlorin ferrochelatase: cysG.
Step 3: Sirohydrochlorin <=> Cobalt-sirohydrochlorin. Reaction R05807. No gene is listed for this step.
Step 4: Cobalt-sirohydrochlorin <=> Cobalt-factor III. Cobalt-sirohydrochlorin + S-Adenosyl-L-methionine <=> Cobalt-factor III + S-Adenosyl-L-homocysteine (R05808, EC 2.1.1.151). Catalysed by precorrin-2/cobalt-factor-2 C20-methyltransferase: cobI.
Step 5: Cobalt-factor III <=> Cobalt-precorrin 4. S-Adenosyl-L-methionine + Cobalt-factor III + Reduced acceptor <=> S-Adenosyl-L-homocysteine + Cobalt-precorrin 4 + Acceptor (R11580, EC 2.1.1.272). Catalysed by precorrin-3B C17-methyltransferase / cobalt-factor III methyltransferase: cobJ.
Step 6: Cobalt-precorrin 4 <=> Cobalt-precorrin 5A. Cobalt-precorrin 4 + S-Adenosyl-L-methionine <=> Cobalt-precorrin 5A + S-Adenosyl-L-homocysteine (R05810, EC 2.1.1.271). Catalysed by precorrin-4/cobalt-precorrin-4 C11-methyltransferase: cobM.
Step 7: Cobalt-precorrin 5A <=> Cobalt-precorrin 5B. Cobalt-precorrin 5A + H2O <=> Cobalt-precorrin 5B + Acetaldehyde (R07772, EC 3.7.1.12). Catalysed by cobalt-precorrin 5A hydrolase: SULPSESMR1_02795.
Step 8: Cobalt-precorrin 5B <=> Cobalt-precorrin 6. Reaction R07773. No gene is listed for this step.
Step 9: Cobalt-precorrin 6 <=> Cobalt-dihydro-precorrin 6. Cobalt-precorrin 6 + NADH + H+ <=> Cobalt-dihydro-precorrin 6 + NAD+ (R05812, EC 1.3.1.106). Catalysed by precorrin-6A/cobalt-precorrin-6A reductase: cobK.
Step 10: Cobalt-dihydro-precorrin 6 <=> Cobalt-precorrin 7. Cobalt-dihydro-precorrin 6 + S-Adenosyl-L-methionine <=> Cobalt-precorrin 7 + S-Adenosyl-L-homocysteine + CO2 (R07774, EC 2.1.1.196). Catalysed by precorrin-6B C5,15-methyltransferase / cobalt-precorrin-6B C5,C15-methyltransferase: cobL.
Step 11: Cobalt-precorrin 7 <=> Cobalt-precorrin 8. Cobalt-precorrin 7 + S-Adenosyl-L-methionine <=> Cobalt-precorrin 8 + S-Adenosyl-L-homocysteine (R07775, EC 2.1.1.289). Catalysed by precorrin-6B C5,15-methyltransferase / cobalt-precorrin-6B C5,C15-methyltransferase: cobL.
Step 12: Cobalt-precorrin 8 <=> Cobyrinate (R05814, EC 5.4.99.60). Catalysed by precorrin-8X/cobalt-precorrin-8 methylmutase: cobH.
Step 13: Cobyrinate <=> Cob(II)yrinate a,c diamide. Cobyrinate + 2 L-Glutamine + 2 ATP + 2 H2O <=> Cob(II)yrinate a,c diamide + 2 L-Glutamate + 2 ADP + 2 Orthophosphate (R05815, EC 6.3.5.11). Catalysed by cobyrinic acid a,c-diamide synthase: cobB.

Heme biosynthesis, plants and bacteria, glutamate => heme (module M00121, partly present)
Step 1: L-Glutamate <=> L-Glutamyl-tRNA(Glu). tRNA(Glu) + L-Glutamate + ATP <=> L-Glutamyl-tRNA(Glu) + Diphosphate + AMP (R05578, EC 6.1.1.17). Catalysed by glutamyl-tRNA synthetase: gltX1 (SULPSESMR1_00082), gltX (SULPSESMR1_01785).
Step 2: L-Glutamyl-tRNA(Glu) <=> (S)-4-Amino-5-oxopentanoate. Reaction R04109. No gene is listed for this step.
Step 3: (S)-4-Amino-5-oxopentanoate <=> 5-Aminolevulinate. 5-Aminolevulinate <=> (S)-4-Amino-5-oxopentanoate (R02272, EC 5.4.3.8). Catalysed by glutamate-1-semialdehyde 2,1-aminomutase: fumI (SULPSESMR1_04724), kat (SULPSESMR1_04931).
Step 4: 5-Aminolevulinate <=> Porphobilinogen. 2 5-Aminolevulinate <=> Porphobilinogen + 2 H2O (R00036, EC 4.2.1.24). Catalysed by porphobilinogen synthase: hemB (SULPSESMR1_01618).
Step 5: Porphobilinogen <=> Hydroxymethylbilane. 4 Porphobilinogen + H2O <=> Hydroxymethylbilane + 4 Ammonia (R00084, EC 2.5.1.61). Catalysed by hydroxymethylbilane synthase: hemC (SULPSESMR1_02757).
Step 6: Hydroxymethylbilane <=> Uroporphyrinogen III. Hydroxymethylbilane <=> Uroporphyrinogen III + H2O (R03165, EC 4.2.1.75). Catalysed by uroporphyrinogen-III synthase: SULPSESMR1_03223.
Step 7: Uroporphyrinogen III <=> Coproporphyrinogen III. Uroporphyrinogen III <=> Coproporphyrinogen III + 4 CO2 (R03197, EC 4.1.1.37). Catalysed by uroporphyrinogen decarboxylase: hemE (SULPSESMR1_02756).
Step 8: Coproporphyrinogen III <=> Protoporphyrinogen IX. Coproporphyrinogen III + Oxygen <=> Protoporphyrinogen IX + 2 CO2 + 2 H2O (R03220, EC 1.3.3.3). Catalysed by coproporphyrinogen III oxidase: hemF (SULPSESMR1_02759). Alternatively: Coproporphyrinogen III + 2 S-Adenosyl-L-methionine <=> Protoporphyrinogen IX + 2 CO2 + 2 L-Methionine + 2 5'-Deoxyadenosine (R06895, EC 1.3.98.3). Catalysed by oxygen-independent coproporphyrinogen III oxidase: hemN (SULPSESMR1_01345).
Step 9: Protoporphyrinogen IX <=> Protoporphyrin. Protoporphyrinogen IX + 3 Acceptor <=> Protoporphyrin + 3 Reduced acceptor (R12605, EC 1.3.99.-). Catalysed by protoporphyrinogen IX oxidase: SULPSESMR1_03188.
Step 10: Protoporphyrin <=> Heme. Protoporphyrin + Fe2+ <=> Heme + 2 H+ (R00310, EC 4.98.1.1). Catalysed by protoporphyrin/coproporphyrin ferrochelatase: hemH (SULPSESMR1_03127).

KDO2-lipid A biosynthesis, Raetz pathway, LpxL-LpxM type (module M00060, partly present)
Step 1: UDP-N-acetyl-alpha-D-glucosamine <=> UDP-3-O-(3-hydroxytetradecanoyl)-N-acetylglucosamine. (3R)-3-Hydroxytetradecanoyl-[acyl-carrier protein] + UDP-N-acetyl-alpha-D-glucosamine <=> Acyl-carrier protein + UDP-3-O-(3-hydroxytetradecanoyl)-N-acetylglucosamine (R04567, EC 2.3.1.129). Catalysed by UDP-N-acetylglucosamine acyltransferase: lpxA (SULPSESMR1_01702).
Step 2: UDP-3-O-(3-hydroxytetradecanoyl)-N-acetylglucosamine <=> UDP-3-O-(3-hydroxytetradecanoyl)-D-glucosamine. UDP-3-O-(3-hydroxytetradecanoyl)-N-acetylglucosamine + H2O <=> UDP-3-O-(3-hydroxytetradecanoyl)-D-glucosamine + Acetate (R04587, EC 3.5.1.108). Catalysed by UDP-3-O-[3-hydroxymyristoyl] N-acetylglucosamine deacetylase: lpxC (SULPSESMR1_01932).
Step 3: UDP-3-O-(3-hydroxytetradecanoyl)-D-glucosamine <=> UDP-2,3-bis(3-hydroxytetradecanoyl)glucosamine. UDP-3-O-(3-hydroxytetradecanoyl)-D-glucosamine + (3R)-3-Hydroxytetradecanoyl-[acyl-carrier protein] <=> UDP-2,3-bis(3-hydroxytetradecanoyl)glucosamine + Acyl-carrier protein (R04550, EC 2.3.1.191). Catalysed by UDP-3-O-[3-hydroxymyristoyl] glucosamine N-acyltransferase: lpxD (SULPSESMR1_01555).
Step 4: UDP-2,3-bis(3-hydroxytetradecanoyl)glucosamine <=> Lipid X. UDP-2,3-bis(3-hydroxytetradecanoyl)glucosamine + H2O <=> UMP + Lipid X (R04549, EC 3.6.1.54). Catalysed by UDP-2,3-diacylglucosamine hydrolase: SULPSESMR1_01701.
Step 5: UDP-2,3-bis(3-hydroxytetradecanoyl)glucosamine + Lipid X <=> Lipid A disaccharide. UDP-2,3-bis(3-hydroxytetradecanoyl)glucosamine + Lipid X <=> UDP + Lipid A disaccharide (R04606, EC 2.4.1.182). Catalysed by lipid-A-disaccharide synthase: lpxB (SULPSESMR1_01700).
Step 6: Lipid A disaccharide <=> 2,3,2'3'-Tetrakis(3-hydroxytetradecanoyl)-D-glucosaminyl-1,6-beta-D-glucosamine 1,4'-bisphosphate. ATP + Lipid A disaccharide <=> ADP + 2,3,2'3'-Tetrakis(3-hydroxytetradecanoyl)-D-glucosaminyl-1,6-beta-D-glucosamine 1,4'-bisphosphate (R04657, EC 2.7.1.130). Catalysed by tetraacyldisaccharide 4'-kinase: lpxK (SULPSESMR1_02987).
Step 7: 2,3,2'3'-Tetrakis(3-hydroxytetradecanoyl)-D-glucosaminyl-1,6-beta-D-glucosamine 1,4'-bisphosphate <=> 3-Deoxy-D-manno-octulosonyl-lipid IV(A). 2,3,2'3'-Tetrakis(3-hydroxytetradecanoyl)-D-glucosaminyl-1,6-beta-D-glucosamine 1,4'-bisphosphate + CMP-3-deoxy-D-manno-octulosonate <=> 3-Deoxy-D-manno-octulosonyl-lipid IV(A) + CMP (R04658, EC 2.4.99.12). Catalysed by 3-deoxy-D-manno-octulosonic-acid transferase: waaA (SULPSESMR1_01892), waaA (SULPSESMR1_02986).
Step 8: 3-Deoxy-D-manno-octulosonyl-lipid IV(A) <=> KDO2-lipid IVA. 3-Deoxy-D-manno-octulosonyl-lipid IV(A) + CMP-3-deoxy-D-manno-octulosonate <=> KDO2-lipid IVA + CMP (R05074, EC 2.4.99.13). Catalysed by 3-deoxy-D-manno-octulosonic-acid transferase: waaA.
Step 9: KDO2-lipid IVA <=> Lauroyl-KDO2-lipid IV(A). Dodecanoyl-[acyl-carrier protein] + KDO2-lipid IVA <=> Lauroyl-KDO2-lipid IV(A) + Acyl-carrier protein (R05146, EC 2.3.1.241). Catalysed by Kdo2-lipid IVA lauroyltransferase/acyltransferase: lpxM2 (SULPSESMR1_01051).
Step 10: Lauroyl-KDO2-lipid IV(A) <=> KDO2-lipid A. Reaction R05075. No gene is listed for this step.

Cobalamin biosynthesis, cobyrinate a,c-diamide => cobalamin (module M00122, partly present)
Step 1: Cob(II)yrinate a,c diamide <=> Adenosyl cobyrinate a,c diamide. 2 ATP + 2 Cob(II)yrinate a,c diamide + [Reduced NADPH---hemoprotein reductase] <=> 2 Triphosphate + 2 Adenosyl cobyrinate a,c diamide + [Oxidized NADPH---hemoprotein reductase] (R12184, EC 2.5.1.17). Catalysed by cob(I)alamin adenosyltransferase: SULPSESMR1_02644; cob(I)alamin adenosyltransferase: cobO (SULPSESMR1_03023).
Step 2: Adenosyl cobyrinate a,c diamide <=> Adenosyl cobyrinate hexaamide. Adenosyl cobyrinate a,c diamide + 4 L-Glutamine + 4 ATP + 4 H2O <=> Adenosyl cobyrinate hexaamide + 4 L-Glutamate + 4 Orthophosphate + 4 ADP (R05225, EC 6.3.5.10). Catalysed by adenosylcobyric acid synthase: cobQ (SULPSESMR1_02111).
Step 3: Adenosyl cobyrinate hexaamide <=> Adenosyl cobinamide. ATP + Adenosyl cobyrinate hexaamide + (R)-1-Aminopropan-2-ol <=> ADP + Orthophosphate + Adenosyl cobinamide (R07302, EC 6.3.1.10). Catalysed by cobalamin biosynthesis protein CobC: pat (SULPSESMR1_02693); adenosylcobinamide-phosphate synthase: cobD (SULPSESMR1_02694).
Step 4: Adenosyl cobinamide <=> Adenosyl cobinamide phosphate. Adenosyl cobinamide + ATP <=> Adenosyl cobinamide phosphate + ADP (R05221, EC 2.7.1.156). Catalysed by adenosylcobinamide kinase / adenosylcobinamide-phosphate guanylyltransferase: cobP (SULPSESMR1_00058). Alternatively: Adenosyl cobinamide + GTP <=> Adenosyl cobinamide phosphate + GDP (R06558, EC 2.7.1.156). Catalysed by adenosylcobinamide kinase / adenosylcobinamide-phosphate guanylyltransferase: cobP.
  Alternative to steps 3-4: Adenosyl cobyrinate hexaamide <=> Adenosyl cobinamide phosphate. Adenosyl cobyrinate hexaamide + D-1-Aminopropan-2-ol O-phosphate + ATP <=> Adenosyl cobinamide phosphate + ADP + Orthophosphate (R06529, EC 6.3.1.10). Catalysed by cobalamin biosynthesis protein CobC: pat; adenosylcobinamide-phosphate synthase: cobD.
Step 5: Adenosyl cobinamide phosphate <=> Adenosine-GDP-cobinamide. Adenosyl cobinamide phosphate + GTP <=> Adenosine-GDP-cobinamide + Diphosphate (R05222, EC 2.7.7.62). Catalysed by adenosylcobinamide kinase / adenosylcobinamide-phosphate guanylyltransferase: cobP.
Step 6: New starting compound: Dimethylbenzimidazole <=> N1-(5-Phospho-alpha-D-ribosyl)-5,6-dimethylbenzimidazole. Nicotinate D-ribonucleotide + Dimethylbenzimidazole <=> Nicotinate + N1-(5-Phospho-alpha-D-ribosyl)-5,6-dimethylbenzimidazole + H+ (R04148, EC 2.4.2.21). Catalysed by nicotinate-nucleotide--dimethylbenzimidazole phosphoribosyltransferase: cobU (SULPSESMR1_01995).
Step 7: N1-(5-Phospho-alpha-D-ribosyl)-5,6-dimethylbenzimidazole <=> alpha-Ribazole. Reaction R04594. No gene is listed for this step.
Step 8: Adenosine-GDP-cobinamide + alpha-Ribazole <=> Cobamide coenzyme. Cobamide coenzyme + GMP <=> Adenosine-GDP-cobinamide + alpha-Ribazole (R05223, EC 2.7.8.26). Catalysed by adenosylcobinamide-GDP ribazoletransferase: cobV (SULPSESMR1_01996).

Photorespiration (module M00532, partly present)
Step 1: D-Ribulose 1,5-bisphosphate <=> 2-Phosphoglycolate + 3-Phospho-D-glycerate. Reaction R03140. No gene is listed for this step.
Step 2: 2-Phosphoglycolate <=> Glycolate. 2-Phosphoglycolate + H2O <=> Glycolate + Orthophosphate (R01334, EC 3.1.3.18). Catalysed by phosphoglycolate phosphatase: gph (SULPSESMR1_01885), gph (SULPSESMR1_02045), ppaX (SULPSESMR1_02575).
Step 3: Glycolate + Oxygen <=> Glyoxylate + Hydrogen peroxide (R00475, EC 1.1.3.15). Catalysed by glycolate dehydrogenase FAD-linked subunit: glcE (SULPSESMR1_03409); glycolate dehydrogenase FAD-binding subunit: glcE (SULPSESMR1_03410); glycolate dehydrogenase iron-sulfur subunit: lutA (SULPSESMR1_03412).
Step 4: Hydrogen peroxide => Oxygen. 2 Hydrogen peroxide <=> Oxygen + 2 H2O (R00009, EC 1.11.1.6). Catalysed by catalase: katA (SULPSESMR1_01177).
Step 5: From the product of step 3: Glyoxylate + L-Glutamate <=> 2-Oxoglutarate + Glycine. Glycine + 2-Oxoglutarate <=> Glyoxylate + L-Glutamate (R00372, EC 2.6.1.44). Catalysed by alanine-glyoxylate transaminase / serine-glyoxylate transaminase / serine-pyruvate transaminase: SULPSESMR1_02096.
  Alternative to step 5: Glyoxylate <=> Glycine. L-Alanine + Glyoxylate <=> Pyruvate + Glycine (R00369, EC 2.6.1.44). Catalysed by alanine-glyoxylate transaminase / serine-glyoxylate transaminase / serine-pyruvate transaminase: SULPSESMR1_02096.
Step 6: Glycine <=> L-Serine. Reaction R00945 (glyA2), as in step 1 of module M00140.
Step 7: L-Serine + Glyoxylate <=> Hydroxypyruvate + Glycine (R00588, EC 2.6.1.45). Catalysed by alanine-glyoxylate transaminase / serine-glyoxylate transaminase / serine-pyruvate transaminase: SULPSESMR1_02096.
Step 8: Hydroxypyruvate <=> D-Glycerate. D-Glycerate + NAD+ <=> Hydroxypyruvate + NADH + H+ (R01388, EC 1.1.1.26, 1.1.1.81). Catalysed by glyoxylate reductase: SULPSESMR1_00302; glyoxylate/hydroxypyruvate reductase: ghrA (SULPSESMR1_00068), ghrA (SULPSESMR1_02519). Alternatively: D-Glycerate + NADP+ <=> Hydroxypyruvate + NADPH + H+ (R01392, EC 1.1.1.79, 1.1.1.81). Catalysed by glyoxylate/hydroxypyruvate reductase: ghrA.
Step 9: D-Glycerate <=> 3-Phospho-D-glycerate. Reaction R01514. No gene is listed for this step.
Step 10: From the product of step 7: Glycine <=> Ammonia. Reaction R01221 (gcvP, lpdV, lpd3, lpd, gcvT, gcvH), as in step 4 of module M00621.

Phenylacetate degradation, phenylaxetate => acetyl-CoA/succinyl-CoA (module M00878, partly present)
Step 1: Phenylacetic acid <=> Phenylacetyl-CoA. ATP + Phenylacetic acid + CoA <=> AMP + Diphosphate + Phenylacetyl-CoA (R02539, EC 6.2.1.30). Catalysed by phenylacetate-CoA ligase: paaK (SULPSESMR1_03338), SULPSESMR1_04134.
Step 2: Phenylacetyl-CoA <=> 2-(1,2-Epoxy-1,2-dihydrophenyl)acetyl-CoA. Phenylacetyl-CoA + Oxygen + NADPH + H+ <=> 2-(1,2-Epoxy-1,2-dihydrophenyl)acetyl-CoA + H2O + NADP+ (R09838, EC 1.14.13.149). Catalysed by ring-1,2-phenylacetyl-CoA epoxidase subunit PaaA: paaA (SULPSESMR1_03076); ring-1,2-phenylacetyl-CoA epoxidase subunit PaaB: paaB (SULPSESMR1_03077); ring-1,2-phenylacetyl-CoA epoxidase subunit PaaC: paaC (SULPSESMR1_03078); ring-1,2-phenylacetyl-CoA epoxidase subunit PaaD: paaD (SULPSESMR1_03079); ring-1,2-phenylacetyl-CoA epoxidase subunit PaaE: paaE (SULPSESMR1_03080).
Step 3: 2-(1,2-Epoxy-1,2-dihydrophenyl)acetyl-CoA <=> 2-Oxepin-2(3H)-ylideneacetyl-CoA (R09837, EC 5.3.3.18). Catalysed by 2-(1,2-epoxy-1,2-dihydrophenyl)acetyl-CoA isomerase: paaF (SULPSESMR1_00256), paaG (SULPSESMR1_01790), paaF (SULPSESMR1_04166), paaG (SULPSESMR1_04688).
Step 4: 2-Oxepin-2(3H)-ylideneacetyl-CoA <=> 3-Oxo-5,6-dehydrosuberyl-CoA semialdehyde. 2-Oxepin-2(3H)-ylideneacetyl-CoA + H2O <=> 3-Oxo-5,6-dehydrosuberyl-CoA semialdehyde (R09836, EC 3.3.2.12). Catalysed by oxepin-CoA hydrolase / 3-oxo-5,6-dehydrosuberyl-CoA semialdehyde dehydrogenase: paaZ (SULPSESMR1_03081).
Step 5: 3-Oxo-5,6-dehydrosuberyl-CoA semialdehyde <=> 3-Oxo-5,6-dehydrosuberyl-CoA. 3-Oxo-5,6-dehydrosuberyl-CoA semialdehyde + NADP+ + H2O <=> 3-Oxo-5,6-dehydrosuberyl-CoA + NADPH + H+ (R09820, EC 1.2.1.91). Catalysed by oxepin-CoA hydrolase / 3-oxo-5,6-dehydrosuberyl-CoA semialdehyde dehydrogenase: paaZ.
Step 6: 3-Oxo-5,6-dehydrosuberyl-CoA <=> 5-Carboxy-2-pentenoyl-CoA. 3-Oxo-5,6-dehydrosuberyl-CoA + CoA <=> 5-Carboxy-2-pentenoyl-CoA + Acetyl-CoA (R09839, EC 2.3.1.223). Catalysed by 2-(1,2-epoxy-1,2-dihydrophenyl)acetyl-CoA isomerase: paaF, paaG.
Step 7: 5-Carboxy-2-pentenoyl-CoA <=> (3S)-3-Hydroxyadipyl-CoA. 5-Carboxy-2-pentenoyl-CoA + H2O <=> (3S)-3-Hydroxyadipyl-CoA (R06942, EC 4.2.1.17). Catalysed by 3-hydroxyacyl-CoA dehydrogenase / enoyl-CoA hydratase / 3-hydroxybutyryl-CoA epimerase: fadJ.
Step 8: (3S)-3-Hydroxyadipyl-CoA <=> 3-Oxoadipyl-CoA. (3S)-3-Hydroxyadipyl-CoA + NAD+ <=> 3-Oxoadipyl-CoA + NADH + H+ (R06941, EC 1.1.1.157, 1.1.1.35). Catalysed by 3-hydroxybutyryl-CoA dehydrogenase: hbd (SULPSESMR1_02648); 3-hydroxyacyl-CoA dehydrogenase / enoyl-CoA hydratase / 3-hydroxybutyryl-CoA epimerase: fadJ.
Step 9: 3-Oxoadipyl-CoA <=> Succinyl-CoA. Succinyl-CoA + Acetyl-CoA <=> CoA + 3-Oxoadipyl-CoA (R00829, EC 2.3.1.16). Catalysed by acetyl-CoA acyltransferase: fadA.

Riboflavin biosynthesis, plants and bacteria, GTP => riboflavin/FMN/FAD (module M00125, partly present)
Step 1: GTP <=> 2,5-Diamino-6-(5-phospho-D-ribosylamino)pyrimidin-4(3H)-one. GTP + 4 H2O <=> Formate + 2,5-Diamino-6-(5-phospho-D-ribosylamino)pyrimidin-4(3H)-one + 2 Orthophosphate (R00425, EC 3.5.4.25). Catalysed by GTP cyclohydrolase II: ribA (SULPSESMR1_02964); 3,4-dihydroxy 2-butanone 4-phosphate synthase / GTP cyclohydrolase II: ribBA (SULPSESMR1_02509).
Step 2: 2,5-Diamino-6-(5-phospho-D-ribosylamino)pyrimidin-4(3H)-one <=> 5-Amino-6-(5'-phosphoribosylamino)uracil. 2,5-Diamino-6-(5-phospho-D-ribosylamino)pyrimidin-4(3H)-one + H2O <=> 5-Amino-6-(5'-phosphoribosylamino)uracil + Ammonia (R03459, EC 3.5.4.26). Catalysed by diaminohydroxyphosphoribosylaminopyrimidine deaminase / 5-amino-6-(5-phosphoribosylamino)uracil reductase: ribD (SULPSESMR1_02524).
Step 3: 5-Amino-6-(5'-phosphoribosylamino)uracil <=> 5-Amino-6-(5'-phospho-D-ribitylamino)uracil. 5-Amino-6-(5'-phospho-D-ribitylamino)uracil + NADP+ <=> 5-Amino-6-(5'-phosphoribosylamino)uracil + NADPH + H+ (R03458, EC 1.1.1.193). Catalysed by diaminohydroxyphosphoribosylaminopyrimidine deaminase / 5-amino-6-(5-phosphoribosylamino)uracil reductase: ribD.
Step 4: 5-Amino-6-(5'-phospho-D-ribitylamino)uracil <=> 5-Amino-6-(1-D-ribitylamino)uracil. Reaction R07280. No gene is listed for this step.
Step 5: New starting compound: D-Ribulose 5-phosphate <=> L-3,4-Dihydroxybutan-2-one 4-phosphate. D-Ribulose 5-phosphate <=> L-3,4-Dihydroxybutan-2-one 4-phosphate + Formate (R07281, EC 4.1.99.12). Catalysed by 3,4-dihydroxy 2-butanone 4-phosphate synthase / GTP cyclohydrolase II: ribBA.
Step 6: 5-Amino-6-(1-D-ribitylamino)uracil + L-3,4-Dihydroxybutan-2-one 4-phosphate <=> 6,7-Dimethyl-8-(D-ribityl)lumazine. 5-Amino-6-(1-D-ribitylamino)uracil + L-3,4-Dihydroxybutan-2-one 4-phosphate <=> 6,7-Dimethyl-8-(D-ribityl)lumazine + 2 H2O + Orthophosphate (R04457, EC 2.5.1.78). Catalysed by 6,7-dimethyl-8-ribityllumazine synthase: ribH1 (SULPSESMR1_02508), ribH2 (SULPSESMR1_03015).
Step 7: 6,7-Dimethyl-8-(D-ribityl)lumazine <=> Riboflavin. 2 6,7-Dimethyl-8-(D-ribityl)lumazine <=> Riboflavin + 5-Amino-6-(1-D-ribitylamino)uracil (R00066, EC 2.5.1.9). Catalysed by riboflavin synthase: ribE (SULPSESMR1_02520).
Step 8: Riboflavin <=> FMN. ATP + Riboflavin <=> ADP + FMN (R00549, EC 2.7.1.26). Catalysed by riboflavin kinase / FMN adenylyltransferase: ribF (SULPSESMR1_02409).
Step 9: FMN <=> FAD. ATP + FMN <=> Diphosphate + FAD (R00161, EC 2.7.7.2). Catalysed by riboflavin kinase / FMN adenylyltransferase: ribF.

C5 isoprenoid biosynthesis, non-mevalonate pathway (module M00096, partly present)
Step 1: D-Glyceraldehyde 3-phosphate + Pyruvate <=> 1-Deoxy-D-xylulose 5-phosphate. Pyruvate + D-Glyceraldehyde 3-phosphate <=> 1-Deoxy-D-xylulose 5-phosphate + CO2 (R05636, EC 2.2.1.7). Catalysed by 1-deoxy-D-xylulose-5-phosphate synthase: dxs (SULPSESMR1_03031).
Step 2: 1-Deoxy-D-xylulose 5-phosphate <=> 2-C-Methyl-D-erythritol 4-phosphate. 2-C-Methyl-D-erythritol 4-phosphate + NADP+ <=> 1-Deoxy-D-xylulose 5-phosphate + NADPH + H+ (R05688, EC 1.1.1.267). Catalysed by 1-deoxy-D-xylulose-5-phosphate reductoisomerase: dxr (SULPSESMR1_01708).
Step 3: 2-C-Methyl-D-erythritol 4-phosphate <=> 4-(Cytidine 5'-diphospho)-2-C-methyl-D-erythritol. 2-C-Methyl-D-erythritol 4-phosphate + CTP <=> 4-(Cytidine 5'-diphospho)-2-C-methyl-D-erythritol + Diphosphate (R05633, EC 2.7.7.60). Catalysed by 2-C-methyl-D-erythritol 4-phosphate cytidylyltransferase: ispD (SULPSESMR1_01634).
Step 4: 4-(Cytidine 5'-diphospho)-2-C-methyl-D-erythritol <=> 2-Phospho-4-(cytidine 5'-diphospho)-2-C-methyl-D-erythritol. 4-(Cytidine 5'-diphospho)-2-C-methyl-D-erythritol + ATP <=> 2-Phospho-4-(cytidine 5'-diphospho)-2-C-methyl-D-erythritol + ADP (R05634, EC 2.7.1.148). Catalysed by 4-diphosphocytidyl-2-C-methyl-D-erythritol kinase: ispE (SULPSESMR1_02446).
Step 5: 2-Phospho-4-(cytidine 5'-diphospho)-2-C-methyl-D-erythritol <=> 2-C-Methyl-D-erythritol 2,4-cyclodiphosphate. 2-Phospho-4-(cytidine 5'-diphospho)-2-C-methyl-D-erythritol <=> 2-C-Methyl-D-erythritol 2,4-cyclodiphosphate + CMP (R05637, EC 4.6.1.12). Catalysed by 2-C-methyl-D-erythritol 2,4-cyclodiphosphate synthase: ispF (SULPSESMR1_01635).
Step 6: 2-C-Methyl-D-erythritol 2,4-cyclodiphosphate <=> 1-Hydroxy-2-methyl-2-butenyl 4-diphosphate. 2-C-Methyl-D-erythritol 2,4-cyclodiphosphate + 2 Reduced ferredoxin <=> 1-Hydroxy-2-methyl-2-butenyl 4-diphosphate + H2O + 2 Oxidized ferredoxin (R08689, EC 1.17.7.1). Catalysed by (E)-4-hydroxy-3-methylbut-2-enyl-diphosphate synthase: ispG (SULPSESMR1_01232). Alternatively: 1-Hydroxy-2-methyl-2-butenyl 4-diphosphate + H2O + Oxidized flavodoxin <=> 2-C-Methyl-D-erythritol 2,4-cyclodiphosphate + Reduced flavodoxin (R10859, EC 1.17.7.3). Catalysed by (E)-4-hydroxy-3-methylbut-2-enyl-diphosphate synthase: ispG.
Step 7: 1-Hydroxy-2-methyl-2-butenyl 4-diphosphate <=> Isopentenyl diphosphate. 1-Hydroxy-2-methyl-2-butenyl 4-diphosphate + 2 Reduced ferredoxin + 2 H+ <=> Isopentenyl diphosphate + 2 Oxidized ferredoxin + H2O (R05884, EC 1.17.7.4). Catalysed by 4-hydroxy-3-methylbut-2-en-1-yl diphosphate reductase: ispH (SULPSESMR1_02677).
Step 8: Isopentenyl diphosphate <=> Dimethylallyl diphosphate. Reaction R01123. No gene is listed for this step.

Pimeloyl-ACP biosynthesis, BioC-BioH pathway, malonyl-ACP => pimeloyl-ACP (module M00572, partly present)
Step 1: Malonyl-[acyl-carrier protein] <=> Malonyl-[acp] methyl ester. Reaction R09543. No gene is listed for this step.
Step 2: Malonyl-[acp] methyl ester <=> 3-Ketoglutaryl-[acp] methyl ester. Malonyl-[acp] methyl ester + Malonyl-[acyl-carrier protein] <=> 3-Ketoglutaryl-[acp] methyl ester + CO2 + Acyl-carrier protein (R10115, EC 2.3.1.179, 2.3.1.41). Catalysed by 3-oxoacyl-[acyl-carrier-protein] synthase I: fabB; 3-oxoacyl-[acyl-carrier-protein] synthase II: fabF.
Step 3: 3-Ketoglutaryl-[acp] methyl ester <=> 3-Hydroxyglutaryl-[acp] methyl ester. 3-Ketoglutaryl-[acp] methyl ester + NADPH + H+ <=> 3-Hydroxyglutaryl-[acp] methyl ester + NADP+ (R10116, EC 1.1.1.100). Catalysed by 3-oxoacyl-[acyl-carrier protein] reductase: fabG, tsaC1, fabG2.
Step 4: 3-Hydroxyglutaryl-[acp] methyl ester <=> Enoylglutaryl-[acp] methyl ester. 3-Hydroxyglutaryl-[acp] methyl ester <=> Enoylglutaryl-[acp] methyl ester + H2O (R10117, EC 4.2.1.59). Catalysed by 3-hydroxyacyl-[acyl-carrier-protein] dehydratase: fabZ.
Step 5: Enoylglutaryl-[acp] methyl ester <=> Glutaryl-[acp] methyl ester. Enoylglutaryl-[acp] methyl ester + NADPH + H+ <=> Glutaryl-[acp] methyl ester + NADP+ (R10118, EC 1.3.1.10). Catalysed by enoyl-[acyl-carrier protein] reductase I: fabI.
Step 6: Glutaryl-[acp] methyl ester <=> 3-Ketopimeloyl-[acp] methyl ester. Glutaryl-[acp] methyl ester + Malonyl-[acyl-carrier protein] <=> 3-Ketopimeloyl-[acp] methyl ester + CO2 + Acyl-carrier protein (R10119, EC 2.3.1.179, 2.3.1.41). Catalysed by 3-oxoacyl-[acyl-carrier-protein] synthase I: fabB; 3-oxoacyl-[acyl-carrier-protein] synthase II: fabF.
Step 7: 3-Ketopimeloyl-[acp] methyl ester <=> 3-Hydroxypimeloyl-[acp] methyl ester. 3-Ketopimeloyl-[acp] methyl ester + NADPH + H+ <=> 3-Hydroxypimeloyl-[acp] methyl ester + NADP+ (R10120, EC 1.1.1.100). Catalysed by 3-oxoacyl-[acyl-carrier protein] reductase: fabG, tsaC1, fabG2.
Step 8: 3-Hydroxypimeloyl-[acp] methyl ester <=> Enoylpimeloyl-[acp] methyl ester. 3-Hydroxypimeloyl-[acp] methyl ester <=> Enoylpimeloyl-[acp] methyl ester + H2O (R10121, EC 4.2.1.59). Catalysed by 3-hydroxyacyl-[acyl-carrier-protein] dehydratase: fabZ.
Step 9: Enoylpimeloyl-[acp] methyl ester <=> Pimeloyl-[acyl-carrier protein] methyl ester. Enoylpimeloyl-[acp] methyl ester + NADPH + H+ <=> Pimeloyl-[acyl-carrier protein] methyl ester + NADP+ (R10122, EC 1.3.1.10). Catalysed by enoyl-[acyl-carrier protein] reductase I: fabI.
Step 10: Pimeloyl-[acyl-carrier protein] methyl ester <=> Pimeloyl-[acyl-carrier protein]. Reaction R09725. No gene is listed for this step.

Lysine degradation, bacteria, L-lysine => glutarate => succinate/acetyl-CoA (module M00957, partly present)
Step 1: L-Lysine <=> 5-Aminopentanamide. L-Lysine + Oxygen <=> 5-Aminopentanamide + CO2 + H2O (R00449, EC 1.13.12.2). Catalysed by lysine 2-monooxygenase: iaaM (SULPSESMR1_04820).
Step 2: 5-Aminopentanamide <=> 5-Aminopentanoate. 5-Aminopentanamide + H2O <=> 5-Aminopentanoate + Ammonia (R02273, EC 3.5.1.30). Catalysed by 5-aminopentanamidase: ramA (SULPSESMR1_04819).
Step 3: 5-Aminopentanoate <=> 5-Oxopentanoate. Reaction R02274. No gene is listed for this step.
Step 4: 5-Oxopentanoate <=> Glutarate. 5-Oxopentanoate + NAD+ + H2O <=> Glutarate + NADH + H+ (R02401, EC 1.2.1.20). Catalysed by succinate-semialdehyde dehydrogenase / glutarate-semialdehyde dehydrogenase: sad (SULPSESMR1_02290), davD (SULPSESMR1_03415), davD (SULPSESMR1_03615), araE (SULPSESMR1_04143).
Step 5: Glutarate + 2-Oxoglutarate <=> (S)-2-Hydroxyglutarate + Succinate. Reaction R12216. No gene is listed for this step.
